# Mismatch repair - Buchnera aphidicola JF99 (Acyrthosiphon pisum)
KEGG pathway bajc03430
Organism: Buchnera aphidicola JF99 (Acyrthosiphon pisum) (Prokaryotes > Bacteria > Enterobacteria > Buchnera)
The steps and any description are KEGG's general ones. This genome's genes are matched to them by orthology.
Class: Genetic Information Processing > Replication and repair

DNA mismatch repair (MMR) is a highly conserved biological pathway that plays a key role in maintaining genomic stability. MMR corrects DNA mismatches generated during DNA replication, thereby preventing mutations from becoming permanent in dividing cells. MMR also suppresses homologous recombination and was recently shown to play a role in DNA damage signaling. Defects in MMR are associated with genome-wide instability, predisposition to certain types of cancer including HNPCC, resistance to certain chemotherapeutic agents, and abnormalities in meiosis and sterility in mammalian systems. The Escherichia coli MMR pathway has been extensively studied and is well characterized. In E. coli, the mismatch-activated MutS-MutL-ATP complex licenses MutH to incise the nearest unmethylated GATC sequence. UvrD and an exonuclease generate a gap. This gap is filled by pol III and DNA ligase. The GATC sites are then methylated by Dam. Several human MMR proteins have been identified based on their homology to E. coli MMR proteins. These include human homologs of MutS and MutL. Although E. coli MutS and MutL proteins are homodimers, human MutS and MutL homologs are heterodimers. The role of hemimethylated dGATC sites as a signal for strand discrimination is not conserved from E. coli to human. Human MMR is presumed to be nick-directed in vivo, and is thought to discriminate daughter and template strands using a strand-specific nick.

Genes:
sbcB (CWS_02860): exonuclease I [K01141; EC 3.1.11.1]
CWS_00320: DNA ligase (NAD+) [K01972; EC 6.5.1.2]
CWS_01260: DNA polymerase III alpha chain [K02337; EC 2.7.7.7]
CWS_00055: DNA polymerase III beta chain [K02338; EC 2.7.7.7]
CWS_02325: DNA polymerase III delta subunit [K02340; EC 2.7.7.7]
CWS_01850: DNA polymerase III delta' subunit [K02341; EC 2.7.7.7]
CWS_01300: DNA polymerase III epsilon chain [K02342; EC 2.7.7.7]
CWS_02505: DNA polymerase III subunits gamma and tau [K02343; EC 2.7.7.7]
CWS_02810: single-strand binding protein [K03111]
CWS_02240: DNA mismatch repair protein MutS [K03555]
CWS_02930: DNA mismatch repair protein MutL [K03572]
